Lactobacillus plantarum strain NRCC1 (Tjmoutinho/Lactobacillus): Reactions with no subsystem (part 1 of 2)
Organism: Lactiplantibacillus plantarum
287 reactions and 250 genes.

- H2O + N-Acyl-L-aspartate ⇌ L-Aspartate + Carboxylic acid in the cytosol. N-Acyl-L-aspartate amidohydrolase (EC 3.5.1.15), encoded by 1590_._263_._peg_._2118.
- H2O + gly-asp-L ⇌ Glycine + L-Aspartate in the cytosol. aminopeptidase (EC 3.4.13.18), encoded by 1590_._263_._peg_._224 or 1590_._263_._peg_._1281.
- H2O + Gly-Phe ⇌ Glycine + L-Phenylalanine in the cytosol. Gly-Phe aminopeptidase (EC 3.4.11.2), encoded by 1590_._263_._peg_._224 or 1590_._263_._peg_._1281.
- H2O + L-alanylglycine ⇌ Glycine + L-Alanine in the cytosol. aminopeptidase (EC 3.4.13.18), encoded by 1590_._263_._peg_._224 or 1590_._263_._peg_._1281.
- H2O + Gly-Tyr ⇌ Glycine + L-Tyrosine in the cytosol. Gly-Try aminopeptidase (EC 3.4.11.2), encoded by 1590_._263_._peg_._224 or 1590_._263_._peg_._1281.
- H2O + Gly-Gln ⇌ Glycine + L-Glutamine in the cytosol. aminopeptidase (EC 3.4.13.18), encoded by 1590_._263_._peg_._224 or 1590_._263_._peg_._1281.
- H2O + Gly-Cys ⇌ Glycine + L-Cysteine in the cytosol. Gly-Cys aminopeptidase (EC 3.4.11.2), encoded by 1590_._263_._peg_._224 or 1590_._263_._peg_._1281.
- H2O + gly-glu-L ⇌ L-Glutamate + Glycine in the cytosol. methionyl aminopeptidase, encoded by 1590_._263_._peg_._224 or 1590_._263_._peg_._1281.
- ATP + L-Glutamate + 10-Formyltetrahydrofolate → ADP + Phosphate + H+ + 10-Formyl-THF-L-glutamate in the cytosol. 10-Formyltetrahydrofolate:L-glutamate ligase (ADP-forming) (EC 6.3.2.12, 6.3.2.17), encoded by (1590_._263_._peg_._1917 or 1590_._263_._peg_._1918 or 1590_._263_._peg_._2689) and (1590_._263_._peg_._1917 or 1590_._263_._peg_._1918 or 1590_._263_._peg_._2689).
- H2O + ala-L-glu-L ⇌ L-Glutamate + L-Alanine in the cytosol. methionyl aminopeptidase, encoded by 1590_._263_._peg_._224 or 1590_._263_._peg_._1281.
- 2-Oxoglutarate + 4-Hydroxy-L-glutamate ⇌ L-Glutamate + 4-Hydroxy-2-oxoglutarate in the cytosol. 4-Hydroxy-L-glutamate:2-oxoglutarate aminotransferase (EC 2.6.1.23), encoded by 1590_._263_._peg_._1007 or 1590_._263_._peg_._1112 or 1590_._263_._peg_._1114 or 1590_._263_._peg_._1115 or 1590_._263_._peg_._1411 or 1590_._263_._peg_._2175 or 1590_._263_._peg_._2176 or 1590_._263_._peg_._715.
- ATP + L-Glutamate + H+ ⇌ ADP + L-Glutamyl 1-phosphate in the cytosol. ATP:L-glutamate 1-phosphotransferase (EC 2.7.2.13), encoded by 1590_._263_._peg_._640.
- 41.2914 ATP + 0.00793966 NAD + 0.00793966 NADP + 0.00793966 CoA + 0.00793966 FAD + 0.00793966 Pyridoxal phosphate + 0.00793966 S-Adenosyl-L-methionine + 0.261005 L-Glutamate + 0.00793966 Heme + 0.00793966 Mn2+ + 0.409331 Glycine + 0.00793966 Zn2+ + 0.267561 L-Alanine + 0.0424026 GTP + 0.323695 L-Lysine + 0.148326 L-Aspartate + 0.00793966 GSH + 0.00793966 Sulfate + 0.193398 L-Arginine + 0.0261242 CTP + 0.261005 L-Glutamine + 0.216753 L-Serine + 0.00793966 TPP + 0.00793966 Cu2+ + 0.113498 L-Methionine + 0.0282247 UTP + 0.00793966 Ca2+ + 0.0544956 L-Tryptophan + 0.176189 L-Phenylalanine + 41.257 H+ + 0.11104 L-Tyrosine + 0.056954 L-Cysteine + 0.00793966 Tetrahydrofolate + 0.00793966 Cl- + 0.34746 L-Leucine + 0.0148053 dATP + 0.00793966 Putrescine + 0.0819482 L-Histidine + 0.161028 L-Proline + 0.148326 L-Asparagine + 0.00793966 Co2+ + 0.307716 L-Valine + 0.186842 L-Threonine + 0.00793966 Calomide + 0.00793966 10-Formyltetrahydrofolate + 0.00793966 K+ + 0.00793966 Riboflavin + 0.0120695 dGTP + 0.00793966 Mg + 0.00793966 Spermidine + 0.270429 L-Isoleucine + 0.00793966 5-Methyltetrahydrofolate + 0.0120695 dCTP + 0.0148053 TTP + 0.00793966 Siroheme + 0.00180606 Bactoprenyl diphosphate + 0.00793966 Fe2+ + 0.00793966 fe3 + 0.00180606 tcam + 0.00793966 ACP + 0.00793966 2-Demethylmenaquinone 8 + 0.00793966 Menaquinone 8 + 0.00858713 phosphatidylethanolamine dioctadecanoyl + 0.00858713 Phosphatidylglycerol dioctadecanoyl + 0.00793966 Ubiquinone-8 + 0.00180606 Peptidoglycan polymer (n subunits) + 0.00180606 glycerol teichoic acid (n=45), linked, unsubstituted + 0.00180606 glycerol teichoic acid (n=45), linked, D-ala substituted + 0.00180606 glycerol teichoic acid (n=45), linked, glucose substituted + 0.00858713 Diisoheptadecanoylphosphatidylethanolamine + 0.00858713 Dianteisoheptadecanoylphosphatidylethanolamine + 0.00858713 Diisoheptadecanoylphosphatidylglycerol + 0.00858713 Dianteisoheptadecanoylphosphatidylglycerol + 0.00180606 Stearoyllipoteichoic acid (n=24), linked, unsubstituted + 0.00180606 Isoheptadecanoyllipoteichoic acid (n=24), linked, unsubstituted + 0.00180606 Anteisoheptadecanoyllipoteichoic acid (n=24), linked, unsubstituted + 0.00180606 Stearoyllipoteichoic acid (n=24), linked, glucose substituted + 0.00180606 Isoheptadecanoyllipoteichoic acid (n=24), linked, glucose substituted + 0.00180606 Anteisoheptadecanoyllipoteichoic acid (n=24), linked, glucose substituted + 0.00180606 Stearoyllipoteichoic acid (n=24), linked, N-acetyl-D-glucosamine + 0.00180606 Isoheptadecanoyllipoteichoic acid (n=24), linked, N-acetyl-D-glucosamine + 0.00180606 Anteisoheptadecanoyllipoteichoic acid (n=24), linked, N-acetyl-D-glucosamine + 0.00180606 Stearoyllipoteichoic acid (n=24), linked, D-alanine substituted + 0.00180606 Isoheptadecanoyllipoteichoic acid (n=24), linked, D-alanine substituted + 0.00180606 Anteisoheptadecanoyllipoteichoic acid (n=24), linked, D-alanine substituted + 0.00858713 Stearoylcardiolipin (B. subtilis) + 0.00858713 Isoheptadecanoylcardiolipin (B. subtilis) + 0.00858713 Anteisoheptadecanoylcardiolipin (B. subtilis) + Protein biosynthesis + DNA replication + RNA transcription → 45.354 H2O + 41.257 ADP + 41.2491 Phosphate + 0.184896 PPi + 0.00793966 Dimethylbenzimidazole + 0.00793966 Cobinamide + Biomass + 0.00793966 apo-ACP + 0.00722423 Peptidoglycan polymer (n-1 subunits) in the cytosol. GramPositiveBiomass auto biomass, no gene assigned.
- Prenol-45n teichoic acid-glucose substituted + Peptidoglycan polymer (n-1 subunits) ⇌ H+ + Undecaprenylphosphate + glycerol teichoic acid (n=45), linked, glucose substituted in the cytosol. Teichoic acid (glucose substituted) export (EC 3.6.3.40), encoded by 1590_._263_._peg_._304 and 1590_._263_._peg_._305.
- Prenol-45n teichoic acid + Peptidoglycan polymer (n-1 subunits) ⇌ H+ + Undecaprenylphosphate + glycerol teichoic acid (n=45), linked, unsubstituted in the cytosol. Teichoic acid (unsubstituted) export (EC 3.6.3.40), encoded by 1590_._263_._peg_._304 and 1590_._263_._peg_._305.
- Prenol-45n teichoic acid-alanine substituted + Peptidoglycan polymer (n-1 subunits) ⇌ H+ + Undecaprenylphosphate + glycerol teichoic acid (n=45), linked, D-ala substituted in the cytosol. Teichoic acid (D-alanine substituted) export (EC 3.6.3.40), encoded by 1590_._263_._peg_._304 and 1590_._263_._peg_._305.
- Undecaprenyl-diphospho-N-acetylmuramoyl--N-acetylglucosamine-L-ala-D-glu-meso-2-6-diaminopimeloyl-D-ala-D-ala + Peptidoglycan polymer (n-1 subunits) ⇌ Bactoprenyl diphosphate + Peptidoglycan polymer (n subunits) in the cytosol. Peptidoglycan subunit synthesis, encoded by 1590_._263_._peg_._1118 or 1590_._263_._peg_._1421.
- H2O + ala-L-Thr-L ⇌ L-Alanine + L-Threonine in the cytosol. methionyl aminopeptidase, encoded by 1590_._263_._peg_._224 or 1590_._263_._peg_._1281.
- H2O + Ala-Gln ⇌ L-Alanine + L-Glutamine in the cytosol. aminopeptidase (EC 3.4.13.18), encoded by 1590_._263_._peg_._224 or 1590_._263_._peg_._1281.
- H2O + ala-L-asp-L ⇌ L-Alanine + L-Aspartate in the cytosol. aminopeptidase (EC 3.4.13.18), encoded by 1590_._263_._peg_._224 or 1590_._263_._peg_._1281.
- H2O + Ala-His ⇌ L-Alanine + L-Histidine in the cytosol. aminopeptidase (EC 3.4.13.18), encoded by 1590_._263_._peg_._224 or 1590_._263_._peg_._1281.
- H2O + H+ + met-L-ala-L ⇌ L-Alanine + L-Methionine in the cytosol. methionyl aminopeptidase, encoded by 1590_._263_._peg_._224 or 1590_._263_._peg_._1281.
- H2O + Gly-Met ⇌ Glycine + L-Methionine in the cytosol. aminopeptidase (EC 3.4.13.18), encoded by 1590_._263_._peg_._224 or 1590_._263_._peg_._1281.
- H2O + Gly-Leu ⇌ Glycine + L-Leucine in the cytosol. Gly-Leu aminopeptidase (EC 3.4.11.2), encoded by 1590_._263_._peg_._224 or 1590_._263_._peg_._1281.
- H2O + Glycodeoxycholate ⇌ Glycine + Deoxycholate in the cytosol. Glycodeoxycholate amidohydrolase (EC 3.5.1.24), encoded by 1590_._263_._peg_._1627.
- H2O + gly-asn-L ⇌ Glycine + L-Asparagine in the cytosol. methionyl aminopeptidase, encoded by 1590_._263_._peg_._224 or 1590_._263_._peg_._1281.
- H2O + Taurodeoxycholate ⇌ Taurine + Deoxycholate in the cytosol. Taurodeoxycholate amidohydrolase (EC 3.5.1.24), encoded by 1590_._263_._peg_._1627.
- H2O + 2 NAD + L-Histidinol ⇌ 2 NADH + 3 H+ + L-Histidine in the cytosol. L-Histidinol:NAD+ oxidoreductase (EC 1.1.1.23), encoded by 1590_._263_._peg_._2072.
- ATP + L-Tyrosine + L-Cysteine + 1-deoxy-D-xylulose5-phosphate → H2O + CO2 + PPi + AMP + L-Alanine + 2 H+ + 4-Methyl-5--2-phosphoethyl-thiazole + 4-Hydroxy-benzylalcohol in the cytosol. thiazole phosphate synthesis, encoded by 1590_._263_._peg_._1794.
- Succinate + H+ + Cystathionine ⇌ L-Cysteine + O-Succinyl-L-homoserine in the cytosol. O-Succinyl-L-homoserine succinate-lyase (adding cysteine) (EC 2.5.1.48), encoded by 1590_._263_._peg_._2135.
- H2O + O-Acylcarnitine ⇌ Carboxylic acid + H+ + Carnitine in the cytosol. O-Acylcarnitine acylhydrolase (EC 3.1.1.28), encoded by 1590_._263_._peg_._1825.
- H2O + Amide ⇌ NH3 + Carboxylic acid in the cytosol. rxn07056 (EC 3.5.1.1, 3.5.1.12, 3.5.1.19), encoded by 1590_._263_._peg_._2083 or 1590_._263_._peg_._2740 or 1590_._263_._peg_._2884 or 1590_._263_._peg_._56.
- 24 UDP-glucose + Palmitoyllipoteichoic acid (n=24), linked, unsubstituted ⇌ 24 UDP + Palmitoyllipoteichoic acid (n=24), linked, glucose substituted in the cytosol. palmitoyl-lipoteichoic acid synthesis (n=24), linked, glucose substituted (EC 2.4.1.52), encoded by 1590_._263_._peg_._1022 or 1590_._263_._peg_._1039 or 1590_._263_._peg_._1040 or 1590_._263_._peg_._1041.
- CoA + Myristoyl-ACP ⇌ Myristoyl-CoA + ACP in the cytosol. [Acyl-carrier-protein] acetyltransferase, encoded by 1590_._263_._peg_._1353.
- CoA + H+ + Octodecanoyl-ACP ⇌ strcoa + ACP in the cytosol. stearyl-ACP:[acyl-carrier-protein] transferase (EC 2.3.1.3), encoded by 1590_._263_._peg_._1353.
- CoA + 2 H+ + 13-methyl-tetra-decanoyl-ACP ⇌ fa3coa + ACP in the cytosol. 13-methyl-tetra-decanoyl-ACP:[acyl-carrier-protein] transferase (EC 2.3.1.0), encoded by 1590_._263_._peg_._1353.
- 2-Methylbutyryl-CoA + ACP ⇌ CoA + H+ + 2-methylbutyryl-ACP in the cytosol. 2-methylbutanoyl-CoA:[acyl-carrier-protein] transferase (EC 2.3.1.0), encoded by 1590_._263_._peg_._1353.
- Malonyl-acyl-carrierprotein- + 2-methylbutyryl-ACP → CO2 + ACP + 4-methyl-3-oxo-hexanoyl-ACP in the cytosol. 4-methyl-3-oxo-hexanoyl-ACP:malonyl-[acyl-carrier-protein] C-acyltransferase (decarboxylating) (EC 2.3.1.0), encoded by (1590_._263_._peg_._1351 or 1590_._263_._peg_._502) and 1590_._263_._peg_._1355.
- Isobutyryl-CoA + ACP ⇌ CoA + H+ + isobutyryl-ACP in the cytosol. 2-methylpropionyl-CoA:[acyl-carrier-protein] transferase (EC 2.3.1.0), encoded by 1590_._263_._peg_._1353.
- Malonyl-acyl-carrierprotein- + isobutyryl-ACP → CO2 + ACP + 4-methyl-3-oxo-pentanoyl-ACP in the cytosol. 2-methylpropionyl-ACP:malonyl-[acyl-carrier-protein] C-acyltransferase (decarboxylating) (EC 2.3.1.0), encoded by (1590_._263_._peg_._1351 or 1590_._263_._peg_._502) and 1590_._263_._peg_._1355.
- CoA + 2 H+ + 14-methyl-hexa-decanoyl-ACP ⇌ fa12coa + ACP in the cytosol. 14-methyl-hexa-decanoyl-ACP:[acyl-carrier-protein] transferase (EC 2.3.1.0), encoded by 1590_._263_._peg_._1353.
- Glycerol-3-phosphate + fa12coa → CoA + 1-anteisoheptadecanoyl-sn-glycerol 3-phosphate in the cytosol. anteisoheptadecanoyl-glycerol-3-phosphate O-acyltransferase (EC 2.3.1.15), no gene assigned.
- fa12coa + 1-anteisoheptadecanoyl-sn-glycerol 3-phosphate → CoA + H+ + 1,2-dianteisoheptadecanoyl-sn-glycerol 3-phosphate in the cytosol. anteisoheptadecanoyl-1-acylglycerol-3-phosphate O-acyltransferase (EC 2.3.1.51), no gene assigned.
- CTP + 1,2-dianteisoheptadecanoyl-sn-glycerol 3-phosphate ⇌ PPi + H+ + CDP-1,2-dianteisoheptadecanoylglycerol in the cytosol. anteisoheptadecanoyl-phosphatidate cytidylyltransferase (EC 2.7.7.41), encoded by 1590_._263_._peg_._1684.
- Glycerol-3-phosphate + CDP-1,2-dianteisoheptadecanoylglycerol ⇌ CMP + Dianteisoheptadecanoylphosphatidylglycerophosphate in the cytosol. anteisoheptadecanoyl-CDPdiacylglycerol:sn-glycerol-3-phosphate 3-phosphatidyltransferase (EC 2.7.8.5), encoded by 1590_._263_._peg_._1902.
- H2O + Dianteisoheptadecanoylphosphatidylglycerophosphate → Phosphate + H+ + Dianteisoheptadecanoylphosphatidylglycerol in the cytosol. anteisoheptadecanoyl-Phosphatidylglycerophosphate phosphohydrolase (EC 3.1.3.27), no gene assigned.
- 2 Dianteisoheptadecanoylphosphatidylglycerol → Glycerol + Anteisoheptadecanoylcardiolipin (B. subtilis) in the cytosol. anteisoheptadecanoyl-cardiolipin synthase, no gene assigned.
- H2O + Glycerophosphoglycerol ⇌ H+ + Glycerol-3-phosphate + Glycerol in the cytosol. Glycerophosphodiester phosphodiesterase (Glycerophosphoglycerol) (EC 3.1.4.46), encoded by 1590_._263_._peg_._1056 or 1590_._263_._peg_._1266 or 1590_._263_._peg_._2091.
- Glycerol-3-phosphate + CDP-1,2-diisopentadecanoylglycerol ⇌ CMP + Diisopentadecanoylphosphatidylglycerophosphate in the cytosol. isopentadecanoyl-CDPdiacylglycerol:sn-glycerol-3-phosphate 3-phosphatidyltransferase (EC 2.7.8.5), encoded by 1590_._263_._peg_._1902.
- Glycerol-3-phosphate + CDP-1,2-dianteisopentadecanoylglycerol ⇌ CMP + Dianteisopentadecanoylphosphatidylglycerophosphate in the cytosol. anteisopentadecanoyl-CDPdiacylglycerol:sn-glycerol-3-phosphate 3-phosphatidyltransferase (EC 2.7.8.5), encoded by 1590_._263_._peg_._1902.
- Glycerol-3-phosphate + CDP-1,2-dihexadecanoylglycerol ⇌ CMP + Phosphatidylglycerophosphate dihexadecanoyl in the cytosol. Phosphatidylglycerol synthase (n-C16:0) (EC 2.7.8.5), encoded by 1590_._263_._peg_._1902.
- Glycerol-3-phosphate + CDP-1,2-dioctadec-11-enoylglycerol ⇌ CMP + Phosphatidylglycerophosphate dioctadec-11-enoyl in the cytosol. Phosphatidylglycerol synthase (n-C18:1) (EC 2.7.8.5), encoded by 1590_._263_._peg_._1902.
- Glycerol-3-phosphate + CDP-1,2-diisohexadecanoylglycerol ⇌ CMP + Diisohexadecanoylphosphatidylglycerophosphate in the cytosol. isohexadecanoyl-CDPdiacylglycerol:sn-glycerol-3-phosphate 3-phosphatidyltransferase (EC 2.7.8.5), encoded by 1590_._263_._peg_._1902.
- Glycerol-3-phosphate + CDP-1,2-dioctadecanoylglycerol ⇌ CMP + Phosphatidylglycerophosphate dioctadecanoyl in the cytosol. Phosphatidylglycerol synthase (n-C18:0) (EC 2.7.8.5), encoded by 1590_._263_._peg_._1902.
- Glycerol-3-phosphate + CDP-1,2-ditetradec-7-enoylglycerol ⇌ CMP + Phosphatidylglycerophosphate ditetradec-7-enoyl in the cytosol. Phosphatidylglycerol synthase (n-C14:1) (EC 2.7.8.5), encoded by 1590_._263_._peg_._1902.
- Glycerol-3-phosphate + CDP-1,2-ditetradecanoylglycerol ⇌ CMP + Phosphatidylglycerophosphate ditetradecanoyl in the cytosol. Phosphatidylglycerol synthase (n-C14:0) (EC 2.7.8.5), encoded by 1590_._263_._peg_._1902.
- Glycerol-3-phosphate + CDP-1,2-diisoheptadecanoylglycerol ⇌ CMP + Diisoheptadecanoylphosphatidylglycerophosphate in the cytosol. isoheptadecanoyl-CDPdiacylglycerol:sn-glycerol-3-phosphate 3-phosphatidyltransferase (EC 2.7.8.5), encoded by 1590_._263_._peg_._1902.
- H2O + Diisoheptadecanoylphosphatidylglycerophosphate → Phosphate + H+ + Diisoheptadecanoylphosphatidylglycerol in the cytosol. isoheptadecanoyl-Phosphatidylglycerophosphate phosphohydrolase (EC 3.1.3.27), no gene assigned.
- 2 Diisoheptadecanoylphosphatidylglycerol → Glycerol + Isoheptadecanoylcardiolipin (B. subtilis) in the cytosol. isoheptadecanoyl-cardiolipin synthase, no gene assigned.
- Glycerol-3-phosphate + CDP-1,2-diisotetradecanoylglycerol ⇌ CMP + Diisotetradecanoylphosphatidylglycerophosphate in the cytosol. isotetradecanoyl-CDPdiacylglycerol:sn-glycerol-3-phosphate 3-phosphatidyltransferase (EC 2.7.8.5), encoded by 1590_._263_._peg_._1902.
- Glycerol-3-phosphate + CDP-1,2-didodecanoylglycerol ⇌ CMP + Phosphatidylglycerophosphate didodecanoyl in the cytosol. Phosphatidylglycerol synthase (n-C12:0) (EC 2.7.8.5), encoded by 1590_._263_._peg_._1902.
- Glycerol-3-phosphate + CDP-1,2-dihexadec-9-enoylglycerol ⇌ CMP + Phosphatidylglycerophosphate dihexadec-9-enoyl in the cytosol. Phosphatidylglycerol synthase (n-C16:1) (EC 2.7.8.5), encoded by 1590_._263_._peg_._1902.
- Glycerol-3-phosphate + fa11coa → CoA + 1-isoheptadecanoyl-sn-glycerol 3-phosphate in the cytosol. isoheptadecanoyl-glycerol-3-phosphate O-acyltransferase (EC 2.3.1.15), no gene assigned.
- fa11coa + 1-isoheptadecanoyl-sn-glycerol 3-phosphate → CoA + H+ + 1,2-diisoheptadecanoyl-sn-glycerol 3-phosphate in the cytosol. isoheptadecanoyl-1-acylglycerol-3-phosphate O-acyltransferase (EC 2.3.1.51), no gene assigned.
- CTP + 1,2-diisoheptadecanoyl-sn-glycerol 3-phosphate ⇌ PPi + H+ + CDP-1,2-diisoheptadecanoylglycerol in the cytosol. isoheptadecanoyl-phosphatidate cytidylyltransferase (EC 2.7.7.41), encoded by 1590_._263_._peg_._1684.
- L-Serine + CDP-1,2-diisoheptadecanoylglycerol → CMP + 2 H+ + Diisoheptadecanoylphosphatidylserine in the cytosol. isoheptadecanoyl-CDPdiacylglycerol-serine O-phosphatidyltransferase (EC 2.7.8.8), no gene assigned.
- 2 H+ + Diisoheptadecanoylphosphatidylserine → CO2 + Diisoheptadecanoylphosphatidylethanolamine in the cytosol. isoheptadecanoyl-phosphatidylserine decarboxylase (EC 4.1.1.65), no gene assigned.
- ADP + 1,2-diisoheptadecanoyl-sn-glycerol 3-phosphate → ATP + 1,2-Diisoheptadecanoyl-sn-glycerol in the cytosol. isoheptadecanoyl-Diacylglycerol kinase (EC 2.7.1.107), no gene assigned.
- UDP-glucose + 1,2-Diisoheptadecanoyl-sn-glycerol → UDP + Monoglucosyl-1,2 diisoheptadecanoylglycerol in the cytosol. isoheptadecanoyl-UDP-glucosyltransferase (monoglucosyl), no gene assigned.
- UDP-glucose + Monoglucosyl-1,2 diisoheptadecanoylglycerol → UDP + Diglucosyl-1,2 diisoheptadecanoylglycerol in the cytosol. isoheptadecanoyl-UDP-glucosyltransferase (diglucosyl), no gene assigned.
- 24 CDPglycerol + Diglucosyl-1,2 diisoheptadecanoylglycerol → 24 CMP + 24 H+ + Isoheptadecanoyllipoteichoic acid (n=24), linked, unsubstituted in the cytosol. isoheptadecanoyl-lipoteichoic acid synthesis (n=24), linked, unsubstituted (EC 2.7.8.12), no gene assigned.
- 24 UDP-glucose + Isoheptadecanoyllipoteichoic acid (n=24), linked, unsubstituted ⇌ 24 UDP + Isoheptadecanoyllipoteichoic acid (n=24), linked, glucose substituted in the cytosol. isoheptadecanoyl-lipoteichoic acid synthesis (n=24), linked, glucose substituted (EC 2.4.1.52), encoded by 1590_._263_._peg_._1022 or 1590_._263_._peg_._1039 or 1590_._263_._peg_._1040 or 1590_._263_._peg_._1041.
- 24 ATP + 24 D-Alanine + Isoheptadecanoyllipoteichoic acid (n=24), linked, unsubstituted → 24 PPi + 24 AMP + 48 H+ + Isoheptadecanoyllipoteichoic acid (n=24), linked, D-alanine substituted in the cytosol. isoheptadecanoyl-lipoteichoic acid synthesis (n=24), unlinked, D-alanine substituted, encoded by 1590_._263_._peg_._1650.
- 24 UDP-N-acetylglucosamine + Isoheptadecanoyllipoteichoic acid (n=24), linked, unsubstituted → 24 UDP + Isoheptadecanoyllipoteichoic acid (n=24), linked, N-acetyl-D-glucosamine in the cytosol. isoheptadecanoyl-lipoteichoic acid synthesis (n=24), linked, N-acetylglucosamine substituted (EC 2.7.8.-), no gene assigned.
- 2 H+ + Glycerol-3-phosphate + ocdca → H2O + 2-octadecanoyl-sn-glycerol 3-phosphate in the cytosol. Lysophospholipase L2 (2-acylglycerophosphotidate, n-C18:0) (EC 3.1.1.5), no gene assigned.
- H+ + ocdca + 2-octadecanoyl-sn-glycerol 3-phosphate → H2O + 1,2-dioctadecanoyl-sn-glycerol 3-phosphate in the cytosol. Phospholipase A1 (phosphatidate, n-C18:0) (periplasm) (EC 3.1.1.32), no gene assigned.
- CTP + 1,2-dioctadecanoyl-sn-glycerol 3-phosphate ⇌ PPi + H+ + CDP-1,2-dioctadecanoylglycerol in the cytosol. CDP-diacylglycerol synthetase (n-C18:0) (EC 2.7.7.41), encoded by 1590_._263_._peg_._1684.
- ADP + 1,2-dioctadecanoyl-sn-glycerol 3-phosphate → ATP + 1,2-Diacyl-sn-glycerol dioctadecanoyl in the cytosol. diacylglycerol kinase (n-C18:0) (EC 2.7.1.107), no gene assigned.
- UDP-glucose + 1,2-Diacyl-sn-glycerol dioctadecanoyl → UDP + Monoglucosyl-1,2 distearoylglycerol in the cytosol. stearoyl-UDP-glucosyltransferase (monoglucosyl), no gene assigned.
- UDP-glucose + Monoglucosyl-1,2 distearoylglycerol → UDP + Diglucosyl-1,2 distearoylglycerol in the cytosol. stearoyl-UDP-glucosyltransferase (diglucosyl), no gene assigned.
- 24 CDPglycerol + Diglucosyl-1,2 distearoylglycerol → 24 CMP + 24 H+ + Stearoyllipoteichoic acid (n=24), linked, unsubstituted in the cytosol. stearoyl-lipoteichoic acid synthesis (n=24), linked, unsubstituted (EC 2.7.8.12), no gene assigned.
- 24 UDP-glucose + Stearoyllipoteichoic acid (n=24), linked, unsubstituted ⇌ 24 UDP + Stearoyllipoteichoic acid (n=24), linked, glucose substituted in the cytosol. stearoyl-lipoteichoic acid synthesis (n=24), linked, glucose substituted (EC 2.4.1.52), encoded by 1590_._263_._peg_._1022 or 1590_._263_._peg_._1039 or 1590_._263_._peg_._1040 or 1590_._263_._peg_._1041.
- 24 ATP + 24 D-Alanine + Stearoyllipoteichoic acid (n=24), linked, unsubstituted → 24 PPi + 24 AMP + 48 H+ + Stearoyllipoteichoic acid (n=24), linked, D-alanine substituted in the cytosol. stearoyl-lipoteichoic acid synthesis (n=24), unlinked, D-alanine substituted, encoded by 1590_._263_._peg_._1650.
- 24 UDP-N-acetylglucosamine + Stearoyllipoteichoic acid (n=24), linked, unsubstituted → 24 UDP + Stearoyllipoteichoic acid (n=24), linked, N-acetyl-D-glucosamine in the cytosol. stearoyl-lipoteichoic acid synthesis (n=24), linked, N-acetylglucosamine substituted (EC 2.7.8.-), no gene assigned.
- L-Serine + CDP-1,2-dianteisoheptadecanoylglycerol → CMP + 2 H+ + Dianteisoheptadecanoylphosphatidylserine in the cytosol. anteisoheptadecanoyl-CDPdiacylglycerol-serine O-phosphatidyltransferase (EC 2.7.8.8), no gene assigned.
- 2 H+ + Dianteisoheptadecanoylphosphatidylserine → CO2 + Dianteisoheptadecanoylphosphatidylethanolamine in the cytosol. anteisoheptadecanoyl-phosphatidylserine decarboxylase (EC 4.1.1.65), no gene assigned.
- ADP + 1,2-dianteisoheptadecanoyl-sn-glycerol 3-phosphate → ATP + 1,2-Dianteisoheptadecanoyl-sn-glycerol in the cytosol. anteisoheptadecanoyl-Diacylglycerol kinase (EC 2.7.1.107), no gene assigned.
- UDP-glucose + 1,2-Dianteisoheptadecanoyl-sn-glycerol → UDP + Monoglucosyl-1,2 dianteisoheptadecanoylglycerol in the cytosol. anteisoheptadecanoyl-UDP-glucosyltransferase (monoglucosyl), no gene assigned.
- UDP-glucose + Monoglucosyl-1,2 dianteisoheptadecanoylglycerol → UDP + Diglucosyl-1,2 dianteisoheptadecanoylglycerol in the cytosol. anteisoheptadecanoyl-UDP-glucosyltransferase (diglucosyl), no gene assigned.
- 24 CDPglycerol + Diglucosyl-1,2 dianteisoheptadecanoylglycerol → 24 CMP + 24 H+ + Anteisoheptadecanoyllipoteichoic acid (n=24), linked, unsubstituted in the cytosol. anteisoheptadecanoyl-lipoteichoic acid synthesis (n=24), linked, unsubstituted (EC 2.7.8.12), no gene assigned.
- 24 UDP-glucose + Anteisoheptadecanoyllipoteichoic acid (n=24), linked, unsubstituted ⇌ 24 UDP + Anteisoheptadecanoyllipoteichoic acid (n=24), linked, glucose substituted in the cytosol. anteisoheptadecanoyl-lipoteichoic acid synthesis (n=24), linked, glucose substituted (EC 2.4.1.52), encoded by 1590_._263_._peg_._1022 or 1590_._263_._peg_._1039 or 1590_._263_._peg_._1040 or 1590_._263_._peg_._1041.
- 24 ATP + 24 D-Alanine + Anteisoheptadecanoyllipoteichoic acid (n=24), linked, unsubstituted → 24 PPi + 24 AMP + 48 H+ + Anteisoheptadecanoyllipoteichoic acid (n=24), linked, D-alanine substituted in the cytosol. anteisoheptadecanoyl-lipoteichoic acid synthesis (n=24), unlinked, D-alanine substituted, encoded by 1590_._263_._peg_._1650.
- 24 UDP-N-acetylglucosamine + Anteisoheptadecanoyllipoteichoic acid (n=24), linked, unsubstituted → 24 UDP + Anteisoheptadecanoyllipoteichoic acid (n=24), linked, N-acetyl-D-glucosamine in the cytosol. anteisoheptadecanoyl-lipoteichoic acid synthesis (n=24), linked, N-acetylglucosamine substituted (EC 2.7.8.-), no gene assigned.
- CoA + 2 H+ + 12-methyl-tetra-decanoyl-ACP ⇌ fa4coa + ACP in the cytosol. 12-methyl-tetra-decanoyl-ACP:[acyl-carrier-protein] transferase (EC 2.3.1.0), encoded by 1590_._263_._peg_._1353.
- CoA + 2 H+ + 12-methyl-tridecanoyl-ACP ⇌ fa1coa + ACP in the cytosol. 12-methyl-tridecanoyl-ACP:[acyl-carrier-protein] transferase (EC 2.3.1.0), encoded by 1590_._263_._peg_._1353.
- CoA + 2 H+ + 15-methyl-hexa-decanoyl-ACP ⇌ fa11coa + ACP in the cytosol. 15-methyl-hexa-decanoyl-ACP:[acyl-carrier-protein] transferase (EC 2.3.1.0), encoded by 1590_._263_._peg_._1353.
- CoA + 2 H+ + 14-methyl-pentadecanoyl-ACP ⇌ fa6coa + ACP in the cytosol. 14-methyl-pentadecanoyl-ACP:[acyl-carrier-protein] transferase (EC 2.3.1.0), encoded by 1590_._263_._peg_._1353.
- Isovaleryl-CoA + ACP ⇌ CoA + H+ + isovaleryl-ACP in the cytosol. 3-methylbutanoyl-CoA:[acyl-carrier-protein] transferase (EC 2.3.1.0), encoded by 1590_._263_._peg_._1353.
- Malonyl-acyl-carrierprotein- + isovaleryl-ACP → CO2 + ACP + 5-methyl-3-oxo-hexanoyl-ACP in the cytosol. 3-methylbutanoyl-ACP:malonyl-[acyl-carrier-protein] C-acyltransferase (decarboxylating) (EC 2.3.1.0), encoded by (1590_._263_._peg_._1351 or 1590_._263_._peg_._502) and 1590_._263_._peg_._1355.
- NADPH + H+ + 5-methyl-3-oxo-hexanoyl-ACP → NADP + 5-methyl-3-hydroxy-hexanoyl-ACP in the cytosol. 5-methyl-3-oxo-hexanoyl-ACP:NADP+ oxidoreductase (EC 1.1.1.0), no gene assigned.
- 5-methyl-3-hydroxy-hexanoyl-ACP → H2O + 5-methyl-trans-hex-2-enoyl-ACP in the cytosol. 5-methyl-3-hydroxy-hexanoyl-ACP hydro-lyase (EC 4.2.1.0), no gene assigned.
- NADH + H+ + 5-methyl-trans-hex-2-enoyl-ACP → NAD + 5-methyl-hexanoyl-ACP in the cytosol. 5-methyl-trans-hex-2-enoyl-ACP:NAD+ oxidoreductase (A-specific) (EC 1.3.1.0), encoded by 1590_._263_._peg_._1361.
- Malonyl-acyl-carrierprotein- + 5-methyl-hexanoyl-ACP → CO2 + ACP + 7-methyl-3-oxo-octanoyl-ACP in the cytosol. 5-methyl-hexanoyl-ACP:malonyl-[acyl-carrier-protein] C-acyltransferase (decarboxylating) (EC 2.3.1.0), encoded by (1590_._263_._peg_._1351 or 1590_._263_._peg_._502) and 1590_._263_._peg_._1355.
- NADPH + H+ + 7-methyl-3-oxo-octanoyl-ACP → NADP + 7-methyl-3-hydroxy-octanoyl-ACP in the cytosol. 7-methyl-3-oxo-octanoyl-ACP:NADP+ oxidoreductase (EC 1.1.1.0), no gene assigned.
- 7-methyl-3-hydroxy-octanoyl-ACP → H2O + 7-methyl-trans-oct-2-enoyl-ACP in the cytosol. 7-methyl-3-hydroxy-octanoyl-ACP hydro-lyase (EC 4.2.1.0), no gene assigned.
- NADH + H+ + 7-methyl-trans-oct-2-enoyl-ACP → NAD + 7-methyl-octanoyl-ACP in the cytosol. 7-methyl-trans-oct-2-enoyl-ACP:NAD+ oxidoreductase (A-specific) (EC 1.3.1.0), encoded by 1590_._263_._peg_._1361.
- Malonyl-acyl-carrierprotein- + 7-methyl-octanoyl-ACP → CO2 + ACP + 9-methyl-3-oxo-decanoyl-ACP in the cytosol. 7-methyl-octanoyl-ACP:malonyl-[acyl-carrier-protein] C-acyltransferase (decarboxylating) (EC 2.3.1.0), encoded by (1590_._263_._peg_._1351 or 1590_._263_._peg_._502) and 1590_._263_._peg_._1355.
- NADPH + H+ + 9-methyl-3-oxo-decanoyl-ACP → NADP + 9-methyl-3-hydroxy-decanoyl-ACP in the cytosol. 9-methyl-3-oxo-decanoyl-ACP:NADP+ oxidoreductase (EC 1.1.1.0), no gene assigned.
- 9-methyl-3-hydroxy-decanoyl-ACP → H2O + 9-methyl-trans-dec-2-enoyl-ACP in the cytosol. 9-methyl-3-hydroxy-decanoyl-ACP hydro-lyase (EC 4.2.1.0), no gene assigned.
- NADH + H+ + 9-methyl-trans-dec-2-enoyl-ACP → NAD + 9-methyl-decanoyl-ACP in the cytosol. 9-methyl-trans-dec-2-enoyl-ACP:NAD+ oxidoreductase (A-specific) (EC 1.3.1.0), encoded by 1590_._263_._peg_._1361.
- Malonyl-acyl-carrierprotein- + 9-methyl-decanoyl-ACP → CO2 + ACP + 11-methyl-3-oxo-dodecanoyl-ACP in the cytosol. 9-methyl-decanoyl-ACP:malonyl-[acyl-carrier-protein] C-acyltransferase (decarboxylating) (EC 2.3.1.0), encoded by (1590_._263_._peg_._1351 or 1590_._263_._peg_._502) and 1590_._263_._peg_._1355.
- NADPH + H+ + 11-methyl-3-oxo-dodecanoyl-ACP → NADP + 11-methyl-3-hydroxy-dodecanoyl-ACP in the cytosol. 11-methyl-3-oxo-dodecanoyl-ACP:NADP+ oxidoreductase (EC 1.1.1.0), no gene assigned.
- 11-methyl-3-hydroxy-dodecanoyl-ACP → H2O + 11-methyl-trans-dodec-2-enoyl-ACP in the cytosol. 11-methyl-3-hydroxy-dodecanoyl-ACP hydro-lyase (EC 4.2.1.0), no gene assigned.
- NADH + H+ + 11-methyl-trans-dodec-2-enoyl-ACP → NAD + 11-methyl-dodecanoyl-ACP in the cytosol. 11-methyl-trans-dodec-2-enoyl-ACP:NAD+ oxidoreductase (A-specific) (EC 1.3.1.0), encoded by 1590_._263_._peg_._1361.
- Malonyl-acyl-carrierprotein- + 11-methyl-dodecanoyl-ACP → CO2 + ACP + 13-methyl-3-oxo-tetra-decanoyl-ACP in the cytosol. 11-methyl-dodecanoyl-ACP:malonyl-[acyl-carrier-protein] C-acyltransferase (decarboxylating) (EC 2.3.1.0), encoded by (1590_._263_._peg_._1351 or 1590_._263_._peg_._502) and 1590_._263_._peg_._1355.
- NADPH + H+ + 13-methyl-3-oxo-tetra-decanoyl-ACP → NADP + 13-methyl-3-hydroxy-tetra-decanoyl-ACP in the cytosol. 13-methyl-3-oxo-tetra-decanoyl-ACP:NADP+ oxidoreductase (EC 1.1.1.0), no gene assigned.
- 13-methyl-3-hydroxy-tetra-decanoyl-ACP → H2O + 13-methyl-trans-tetra-dec-2-enoyl-ACP in the cytosol. 13-methyl-3-hydroxy-tetra-decanoyl-ACP hydro-lyase (EC 4.2.1.0), no gene assigned.
- NADH + H+ + 13-methyl-trans-tetra-dec-2-enoyl-ACP → NAD + 13-methyl-tetra-decanoyl-ACP in the cytosol. 13-methyl-trans-tetra-dec-2-enoyl-ACP:NAD+ oxidoreductase (A-specific) (EC 1.3.1.0), encoded by 1590_._263_._peg_._1361.
- Malonyl-acyl-carrierprotein- + 13-methyl-tetra-decanoyl-ACP → CO2 + ACP + 15-methyl-3-oxo-hexa-decanoyl-ACP in the cytosol. 13-methyl-tetra-decanoyl-ACP:malonyl-[acyl-carrier-protein] C-acyltransferase (decarboxylating) (EC 2.3.1.0), encoded by (1590_._263_._peg_._1351 or 1590_._263_._peg_._502) and 1590_._263_._peg_._1355.
- NADPH + H+ + 15-methyl-3-oxo-hexa-decanoyl-ACP → NADP + 15-methyl-3-hydroxy-hexa-decanoyl-ACP in the cytosol. 15-methyl-3-oxo-hexa-decanoyl-ACP:NADP+ oxidoreductase (EC 1.1.1.0), no gene assigned.
- 15-methyl-3-hydroxy-hexa-decanoyl-ACP → H2O + 15-methyl-trans-hexa-dec-2-enoyl-ACP in the cytosol. 15-methyl-3-hydroxy-hexa-decanoyl-ACP hydro-lyase (EC 4.2.1.0), no gene assigned.
- NADH + H+ + 15-methyl-trans-hexa-dec-2-enoyl-ACP → NAD + 15-methyl-hexa-decanoyl-ACP in the cytosol. 15-methyl-trans-hexa-dec-2-enoyl-ACP:NAD+ oxidoreductase (A-specific) (EC 1.3.1.0), encoded by 1590_._263_._peg_._1361.
- NADPH + H+ + 4-methyl-3-oxo-hexanoyl-ACP → NADP + 4-methyl-3-hydroxy-hexanoyl-ACP in the cytosol. 4-methyl-3-oxo-hexanoyl-ACP:NADP+ oxidoreductase (EC 1.1.1.0), no gene assigned.
- 4-methyl-3-hydroxy-hexanoyl-ACP → H2O + 4-methyl-trans-hex-2-enoyl-ACP in the cytosol. 4-methyl-3-hydroxy-hexanoyl-ACP hydro-lyase (EC 4.2.1.0), no gene assigned.
- NADH + H+ + 4-methyl-trans-hex-2-enoyl-ACP → NAD + 4-methyl-hexanoyl-ACP in the cytosol. 4-methyl-trans-hex-2-enoyl-ACP:NAD+ oxidoreductase (A-specific) (EC 1.3.1.0), encoded by 1590_._263_._peg_._1361.
- Malonyl-acyl-carrierprotein- + 4-methyl-hexanoyl-ACP → CO2 + ACP + 6-methyl-3-oxo-octanoyl-ACP in the cytosol. 4-methyl-hexanoyl-ACP:malonyl-[acyl-carrier-protein] C-acyltransferase (decarboxylating) (EC 2.3.1.0), encoded by (1590_._263_._peg_._1351 or 1590_._263_._peg_._502) and 1590_._263_._peg_._1355.
- NADPH + H+ + 6-methyl-3-oxo-octanoyl-ACP → NADP + 6-methyl-3-hydroxy-octanoyl-ACP in the cytosol. 6-methyl-3-oxo-octanoyl-ACP:NADP+ oxidoreductase (EC 1.1.1.0), no gene assigned.
- 6-methyl-3-hydroxy-octanoyl-ACP → H2O + 6-methyl-trans-oct-2-enoyl-ACP in the cytosol. 6-methyl-3-hydroxy-octanoyl-ACP hydro-lyase (EC 4.2.1.0), no gene assigned.
- NADH + H+ + 6-methyl-trans-oct-2-enoyl-ACP → NAD + 6-methyl-octanoyl-ACP in the cytosol. 6-methyl-trans-oct-2-enoyl-ACP:NAD+ oxidoreductase (A-specific) (EC 1.3.1.0), encoded by 1590_._263_._peg_._1361.
- Malonyl-acyl-carrierprotein- + 6-methyl-octanoyl-ACP → CO2 + ACP + 8-methyl-3-oxo-decanoyl-ACP in the cytosol. 6-methyl-octanoyl-ACP:malonyl-[acyl-carrier-protein] C-acyltransferase (decarboxylating) (EC 2.3.1.0), encoded by (1590_._263_._peg_._1351 or 1590_._263_._peg_._502) and 1590_._263_._peg_._1355.
- NADPH + H+ + 8-methyl-3-oxo-decanoyl-ACP → NADP + 8-methyl-3-hydroxy-decanoyl-ACP in the cytosol. 8-methyl-3-oxo-decanoyl-ACP:NADP+ oxidoreductase (EC 1.1.1.0), no gene assigned.
- 8-methyl-3-hydroxy-decanoyl-ACP → H2O + 8-methyl-trans-dec-2-enoyl-ACP in the cytosol. 8-methyl-3-hydroxy-decanoyl-ACP hydro-lyase (EC 4.2.1.0), no gene assigned.
- NADH + H+ + 8-methyl-trans-dec-2-enoyl-ACP → NAD + 8-methyl-decanoyl-ACP in the cytosol. 8-methyl-trans-dec-2-enoyl-ACP:NAD+ oxidoreductase (A-specific) (EC 1.3.1.0), encoded by 1590_._263_._peg_._1361.
- Malonyl-acyl-carrierprotein- + 8-methyl-decanoyl-ACP → CO2 + ACP + 10-methyl-3-oxo-dodecanoyl-ACP in the cytosol. 8-methyl-decanoyl-ACP:malonyl-[acyl-carrier-protein] C-acyltransferase (decarboxylating) (EC 2.3.1.0), encoded by (1590_._263_._peg_._1351 or 1590_._263_._peg_._502) and 1590_._263_._peg_._1355.
- NADPH + H+ + 10-methyl-3-oxo-dodecanoyl-ACP → NADP + 10-methyl-3-hydroxy-dodecanoyl-ACP in the cytosol. 10-methyl-3-oxo-dodecanoyl-ACP:NADP+ oxidoreductase (EC 1.1.1.0), no gene assigned.
- 10-methyl-3-hydroxy-dodecanoyl-ACP → H2O + 10-methyl-trans-dodec-2-enoyl-ACP in the cytosol. 10-methyl-3-hydroxy-dodecanoyl-ACP hydro-lyase (EC 4.2.1.0), no gene assigned.
- NADH + H+ + 10-methyl-trans-dodec-2-enoyl-ACP → NAD + 10-methyl-dodecanoyl-ACP in the cytosol. 10-methyl-trans-dodec-2-enoyl-ACP:NAD+ oxidoreductase (A-specific) (EC 1.3.1.0), encoded by 1590_._263_._peg_._1361.
- Malonyl-acyl-carrierprotein- + 10-methyl-dodecanoyl-ACP → CO2 + ACP + 12-methyl-3-oxo-tetra-decanoyl-ACP in the cytosol. 10-methyl-dodecanoyl-ACP:malonyl-[acyl-carrier-protein] C-acyltransferase (decarboxylating) (EC 2.3.1.0), encoded by (1590_._263_._peg_._1351 or 1590_._263_._peg_._502) and 1590_._263_._peg_._1355.
- NADPH + H+ + 12-methyl-3-oxo-tetra-decanoyl-ACP → NADP + 12-methyl-3-hydroxy-tetra-decanoyl-ACP in the cytosol. 12-methyl-3-oxo-tetra-decanoyl-ACP:NADP+ oxidoreductase (EC 1.1.1.0), no gene assigned.